# Cardiolipin Biosynthesis CL(18:0/16:1(9Z)/22:6(4Z,7Z,10Z,13Z,16Z,19Z)/16:1(9Z)) (SMP0078205, PW079221)

Organism: Bos taurus
Category: Metabolite Pathway / Metabolic
Propagated by homology from SMP0028007

## Steps
1. NADH + Dihydroxyacetone phosphate + Hydrogen Ion => NAD + Glycerol 3-phosphate; catalysed by Glycerol-3-phosphate dehydrogenase [NAD(+)], cytoplasmic (GPD1)
2. Stearoyl-CoA + Glycerol 3-phosphate => Coenzyme A + LPA(18:0/0:0); catalysed by Dihydroxyacetone phosphate acyltransferase (GNPAT)
3. LPA(18:0/0:0) + Palmitoleyl-CoA => Coenzyme A + PA(18:0/16:1(9Z)); catalysed by 1-acyl-sn-glycerol-3-phosphate acyltransferase delta (AGPAT4)
4. Transport: PA(18:0/16:1(9Z)) [Mitochondrial Outer Membrane] => PA(18:0/16:1(9Z)) [Mitochondrial Inner Membrane]
5. Cytidine triphosphate + PA(18:0/16:1(9Z)) => Pyrophosphate + CDP-DG(18:0/16:1(9Z)); catalysed by Phosphatidate cytidylyltransferase 2 (CDS2); EC 2.7.7.41
6. CDP-DG(18:0/16:1(9Z)) + Glycerol 3-phosphate => Cytidine monophosphate + PGP(18:0/16:1(9Z)); catalysed by CDP-diacylglycerol--glycerol-3-phosphate 3-phosphatidyltransferase, mitochondrial (PGS1); EC 2.7.8.5
7. Water + PGP(18:0/16:1(9Z)) => PG(18:0/16:1(9Z)) + Phosphate; catalysed by Protein tyrosine phosphatase, mitochondrial 1 (PTPMT1)
8. PG(18:0/16:1(9Z)) + CDP-DG(22:6(4Z,7Z,10Z,13Z,16Z,19Z)/16:1(9Z)) => Cytidine monophosphate + CL(18:0/16:1(9Z)/22:6(4Z,7Z,10Z,13Z,16Z,19Z)/16:1(9Z)); catalysed by CRLS1 protein (CRLS1)

## Linked pathways
Glycolysis via Dihydroxyacetone phosphate

## Proteins
Glycerol-3-phosphate dehydrogenase [NAD(+)], cytoplasmic (GPD1, Q5EA88); Phosphatidate cytidylyltransferase 2 (CDS2, A0JNC1); Dihydroxyacetone phosphate acyltransferase (GNPAT, A4IF87); CDP-diacylglycerol--glycerol-3-phosphate 3-phosphatidyltransferase, mitochondrial (PGS1, Q2KJ28); CRLS1 protein (CRLS1, A5PJS7); Protein tyrosine phosphatase, mitochondrial 1 (PTPMT1, Q2NKZ7); 1-acyl-sn-glycerol-3-phosphate acyltransferase delta (AGPAT4, Q5E9R2)

## Metabolites
CDP-DG(18:0/16:1(9Z)); CDP-DG(22:6(4Z,7Z,10Z,13Z,16Z,19Z)/16:1(9Z)); CL(18:0/16:1(9Z)/22:6(4Z,7Z,10Z,13Z,16Z,19Z)/16:1(9Z)); Coenzyme A; Cytidine monophosphate; Cytidine triphosphate; Dihydroxyacetone phosphate; Glycerol 3-phosphate; Hydrogen Ion; LPA(18:0/0:0); NAD; NADH; PA(18:0/16:1(9Z)); PG(18:0/16:1(9Z)); PGP(18:0/16:1(9Z)); Palmitoleyl-CoA; Phosphate; Pyrophosphate; Stearoyl-CoA; Water

## Summary
Cardiolipin (CL) is an important component of the inner mitochondrial membrane where it constitutes about 20% of the total lipid composition. It is essential for the optimal function of numerous enzymes that are involved in mitochondrial energy metabolism. (Wikipedia) Cardiolipin biosynthesis occurs mainly in the mitochondria, but there also exists an alternative synthesis route for CDP-diacylglycerol that takes place in the endoplasmic reticulum. This second route may supplement this pathway. All membrane-localized enzymes are coloured dark green in the image. First, dihydroxyacetone phosphate (or glycerone phosphate) from glycolysis is used by the cytosolic enzyme glycerol-3-phosphate dehydrogenase [NAD(+)] to synthesize sn-glycerol 3-phosphate. Second, the mitochondrial outer membrane enzyme glycerol-3-phosphate acyltransferase esterifies an acyl-group to the sn-1 position of sn-glycerol 3-phosphate to form 1-acyl-sn-glycerol 3-phosphate (lysophosphatidic acid or LPA). Third, the enzyme 1-acyl-sn-glycerol-3-phosphate acyltransferase converts LPA into phosphatidic acid (PA or 1,2-diacyl-sn-glycerol 3-phosphate) by esterifying an acyl-group to the sn-2 position of the glycerol backbone. PA is then transferred to the inner mitochondrial membrane to continue cardiolipin synthesis. Fourth, magnesium-dependent phosphatidate cytidylyltransferase catalyzes the conversion of PA into CDP-diacylglycerol. Fifth, CDP-diacylglycerol--glycerol-3-phosphate 3-phosphatidyltransferase synthesizes phosphatidylglycerophosphate (PGP). Sixth, phosphatidylglycerophosphatase and protein-tyrosine phosphatase dephosphorylates PGP to form phosphatidylglycerol (PG). Last, cardiolipin synthase catalyzes the synthesis of cardiolipin by transferring a phosphatidyl group from a second CDP-diacylglycerol to PG. It requires a divalent metal cation cofactor.

## References
PMID 22409430, PMID 16305752, PMID 19393038